# D-Amino acid metabolism - Burkholderia pseudomallei TSV202
KEGG pathway but00470
Organism: Burkholderia pseudomallei TSV202 (Prokaryotes > Bacteria > Betaproteobacteria > Burkholderia)
Projected from a reference pathway through KEGG orthologs, so not all of it need apply to this organism.
Class: Metabolism > Metabolism of other amino acids

Hydroxyproline degradation, trans-4-hydroxy-L-proline => 2-oxoglutarate (module M00948, complete in this genome):
1. Hydroxyproline <=> cis-4-Hydroxy-D-proline (R03296, EC 5.1.1.8). Catalysed by 4-hydroxyproline epimerase: X994_4284.
2. cis-4-Hydroxy-D-proline => 1-Pyrroline-4-hydroxy-2-carboxylate. cis-4-Hydroxy-D-proline + Acceptor <=> 1-Pyrroline-4-hydroxy-2-carboxylate + Reduced acceptor (R11428, EC 1.5.99.-). Catalysed by D-hydroxyproline dehydrogenase subunit beta: X994_4283; D-hydroxyproline dehydrogenase subunit alpha: X994_4281; D-hydroxyproline dehydrogenase subunit gamma: X994_4282, X994_281.
3. 1-Pyrroline-4-hydroxy-2-carboxylate => 2,5-Dioxopentanoate. 1-Pyrroline-4-hydroxy-2-carboxylate + H2O <=> 2,5-Dioxopentanoate + Ammonia (R02280, EC 3.5.4.22). Catalysed by 1-pyrroline-4-hydroxy-2-carboxylate deaminase: X994_4285.
4. 2,5-Dioxopentanoate => 2-Oxoglutarate. 2,5-Dioxopentanoate + NADP+ + H2O <=> 2-Oxoglutarate + NADPH + H+ (R00264, EC 1.2.1.26). Catalysed by 2,5-dioxopentanoate dehydrogenase: X994_6517, X994_4287, X994_4657.

Further reactions:
D-Ornithine <=> 5-Amino-2-oxopentanoic acid. D-Ornithine + 2-Oxo acid <=> 5-Amino-2-oxopentanoic acid + D-Amino acid (R02459, EC 2.6.1.21). Catalysed by D-alanine transaminase: X994_2288.
D-Arginine <=> 5-Guanidino-2-oxopentanoate. D-Arginine + 2-Oxo acid <=> 5-Guanidino-2-oxopentanoate + D-Amino acid (R02924, EC 2.6.1.21). Catalysed by D-alanine transaminase: X994_2288.
L-Alanine <=> D-Alanine (R00401, EC 5.1.1.1). Catalysed by alanine racemase: alr (X994_410), alr (X994_3904).
D-Alanine <=> Pyruvate. D-Alanine + 2-Oxoglutarate <=> Pyruvate + D-Glutamate (R01148, EC 2.6.1.21). Catalysed by D-alanine transaminase: X994_2288.
D-Alanine => D-Alanyl-D-alanine. ATP + 2 D-Alanine <=> ADP + Orthophosphate + D-Alanyl-D-alanine (R01150, EC 6.3.2.4). Catalysed by D-alanine-D-alanine ligase: X994_3126.
D-Alanine <=> Pyruvate. D-Amino acid + Pyruvate <=> 2-Oxo acid + D-Alanine (R01344, EC 2.6.1.21). Catalysed by D-alanine transaminase: X994_2288.
D-Glutamine => D-Glutamate. D-Glutamine + H2O <=> D-Glutamate + Ammonia (R01579, EC 3.5.1.2). Catalysed by glutaminase: glsA (X994_3991).
D-Glutamate => UDP-N-acetylmuramoyl-L-alanyl-D-glutamate. ATP + UDP-N-acetylmuramoyl-L-alanine + D-Glutamate <=> ADP + Orthophosphate + UDP-N-acetylmuramoyl-L-alanyl-D-glutamate (R02783, EC 6.3.2.9). Catalysed by UDP-N-acetylmuramoylalanine--D-glutamate ligase: murD (X994_3122).
D-Glutamate => N-Acetyl-D-glutamate. D-Glutamate + Acetyl-CoA <=> N-Acetyl-D-glutamate + CoA (R13096, EC 2.3.1.-). Catalysed by D-glutamate N-acetyltransferase: X994_1975.
L-Glutamate <=> D-Glutamate (R00260, EC 5.1.1.3). Catalysed by glutamate racemase: murI (X994_4238).
D-Serine <=> Pyruvate. D-Serine <=> Pyruvate + Ammonia (R00221, EC 4.3.1.18). Catalysed by D-serine dehydratase: dsdA (X994_4942), X994_2087, X994_6500.
D-Phenylalanine => Phenylpyruvate. D-Phenylalanine + H2O + Quinone <=> Phenylpyruvate + Ammonia + Hydroquinone (R01374, EC 1.4.5.1). Catalysed by D-amino-acid dehydrogenase: X994_3652, X994_4525.
D-Phenylalanine <=> Phenylpyruvate. D-Phenylalanine + 2-Oxoglutarate <=> Phenylpyruvate + D-Glutamate (R01582, EC 2.6.1.21). Catalysed by D-alanine transaminase: X994_2288.
D-Cysteine => Pyruvate. D-Cysteine + H2O <=> Hydrogen sulfide + Ammonia + Pyruvate (R01874, EC 4.4.1.15). Catalysed by D-cysteine desulfhydrase: X994_3542, X994_5966.
LL-2,6-Diaminoheptanedioate <=> meso-2,6-Diaminoheptanedioate (R02735, EC 5.1.1.7). Catalysed by diaminopimelate epimerase: dapF (X994_2491).
meso-2,6-Diaminoheptanedioate => L-Lysine. meso-2,6-Diaminoheptanedioate <=> L-Lysine + CO2 (R00451, EC 4.1.1.20). Catalysed by diaminopimelate decarboxylase: X994_4314, X994_2210, lysA (X994_2957).
D-Lysine => 6-Amino-2-oxohexanoate. D-Lysine + 2-Oxo acid <=> 6-Amino-2-oxohexanoate + D-Amino acid (R02851, EC 2.6.1.21). Catalysed by D-alanine transaminase: X994_2288.

Modules complete in this genome:
Hydroxyproline degradation, trans-4-hydroxy-L-proline => 2-oxoglutarate (M00948)
